Citric acid cycle in Salmonella enterica subsp enterica serovar Enteritidis str CDC 2010K 1444
Subsystem of AGORA2 Salmonella enterica subsp enterica serovar Enteritidis str CDC 2010K 1444, a genome-scale metabolic model of Salmonella enterica subsp enterica serovar Enteritidis str CDC 2010K 1444, version 2.01. It holds 22 reactions and 33 genes.

1. aconitase (half-reaction A, Citrate hydro-lyase), EC 4.2.1.3
   Citrate <-> cis-Aconitate + H2O  (cytosol)
   Genes: SEEE1444_RS27595 or (SEEE1444_RS33525 and SEEE1444_RS33525)
   MetaNetX MNXR443

2. aconitase (half-reaction B, Isocitrate hydro-lyase), EC 4.2.1.3
   cis-Aconitate + H2O <-> Isocitrate  (cytosol)
   Genes: SEEE1444_RS27595 or (SEEE1444_RS33525 and SEEE1444_RS33525)
   MetaNetX MNXR30609

3. isocitrate dehydrogenase NAD irreversible
   Isocitrate + NAD+ -> 2-Oxoglutarate + CO2 + NADH  (cytosol)

4. 2-oxoglutarate dehydrogenase, EC 1.2.4.2
   2-Oxoglutarate + H+ + Thiamine diphosphate -> 3-Carboxy-1-hydroxypropyl-ThPP + CO2  (cytosol)
   Genes: 886716.3.1582_11.peg or 886716.3.1583_12.peg or 886716.3.720_13.peg
   MetaNetX MNXR70375

5. 3-Carboxy-1-hydroxypropyl-ThPP:lipoamide, EC 1.2.4.2
   3-Carboxy-1-hydroxypropyl-ThPP + lipoamide <-> S-Succinyldihydrolipoamide + Thiamine diphosphate  (cytosol)
   Genes: 886716.3.1582_11.peg or 886716.3.1583_12.peg or 886716.3.720_13.peg
   MetaNetX MNXR79613

6. Isocitrate Dehydrogenase (NADP), EC 1.1.1.42
   Isocitrate + NADP+ -> 2-Oxoglutarate + CO2 + NADPH  (cytosol)
   Genes: 886716.3.2519_7.peg

7. Isocitrate lyase, EC 4.1.3.1
   Isocitrate -> glyoxylate + Succinate  (cytosol)
   Genes: 886716.3.831_41.peg
   MetaNetX MNXR31733

8. succinate dehydrogenase
   FAD + Succinate -> FADH2 + Fumarate  (cytosol)

9. fumarate reductase, EC 1.3.99.1
   Fumarate + Menaquinol 8 -> Menaquinone 8 + Succinate  (cytosol)
   Genes: 886716.3.976_26.peg or 886716.3.977_24.peg
   MetaNetX MNXR26704

10. succinate dehydrogenase (irreversible) (menaquinone8)
   Menaquinone 8 + Succinate -> Fumarate + Menaquinol 8  (cytosol)
   Genes: 886716.3.1578_29.peg or 886716.3.1579_33.peg

11. fumarate reductase, EC 1.3.99.1
   2-Demethylmenaquinol 8 + Fumarate -> 2-Demethylmenaquinone 8 + Succinate  (cytosol)
   Genes: 886716.3.976_26.peg or 886716.3.977_24.peg
   MetaNetX MNXR69006

12. succinate dehydrogenase (irreversible), EC 1.3.5.2
   Ubiquinone-8 + Succinate -> Fumarate + Ubiquinol-8  (cytosol)
   Genes: 886716.3.1578_29.peg or 886716.3.1579_33.peg
   MetaNetX MNXR69008

13. fumarate reductase, EC 1.3.99.1
   Fumarate + Ubiquinol-8 -> Ubiquinone-8 + Succinate  (cytosol)

14. succinyl-CoA synthetase (ADP-forming), EC 6.2.1.5
   ATP + CoA + Succinate <-> ADP + phosphate + Succinyl-CoA  (cytosol)
   Genes: 886716.3.1584_21.peg or 886716.3.1585_20.peg
   MetaNetX MNXR4958

15. succinyl-CoA:enzyme N6-(dihydrolipoyl)lysine S-succinyltransferase, irreversible
   dihydrolipoamide + Succinyl-CoA -> S-Succinyldihydrolipoamide + CoA  (cytosol)
   Genes: 886716.3.1582_11.peg or 886716.3.1583_12.peg or 886716.3.720_13.peg

16. Fumarase, EC 4.2.1.2
   Fumarate + H2O <-> L-malate  (cytosol)
   Genes: 886716.3.2274_36.peg or 886716.3.2275_34.peg or 886716.3.937_35.peg or 886716.3.962_36.peg
   Rhea 12463; KEGG R01082; MetaNetX MNXR99705

17. Malate Dehydrogenase, EC 1.1.1.299, 1.1.1.37
   L-malate + NAD+ <-> H+ + NADH + Oxaloacetate  (cytosol)
   Genes: 886716.3.160_38.peg
   Rhea 21435; KEGG R00342; MetaNetX MNXR101439

18. Oxaloacetate synthase, reversible, EC 2.3.3.1, 2.3.3.3, 4.1.3.7
   Citrate + CoA + H+ <-> Acetyl-CoA + H2O + Oxaloacetate  (cytosol)
   Genes: 886716.3.1577.peg
   MetaNetX MNXR1298

19. phosphoenolpyruvate carboxykinase, EC 4.1.1.49
   ATP + Oxaloacetate -> ADP + CO2 + Phosphoenolpyruvate  (cytosol)
   Genes: SEEE1444_RS39420

20. malic enzyme (NAD), EC 1.1.1.38
   L-malate + NAD+ -> CO2 + NADH + Pyruvate  (cytosol)
   Genes: SEEE1444_RS34355
   MetaNetX MNXR3470

21. Citrate Lyase, EC 4.1.3.6
   Citrate -> Acetate + Oxaloacetate  (cytosol)
   Genes: (SEEE1444_RS31100 or SEEE1444_RS27095) or (SEEE1444_RS27100 or SEEE1444_RS31095) or (SEEE1444_RS27090 or SEEE1444_RS31105)
   Rhea 10763; KEGG R00362; MetaNetX MNXR96731

22. succinate dehyrdogenase, EC 1.3.99.1
   FADH2 + Ubiquinone-8 <-> FAD + Ubiquinol-8  (cytosol)
   Genes: ((SEEE1444_RS28760 or SEEE1444_RS31605) and (SEEE1444_RS31600 or SEEE1444_RS28765)) or SEEE1444_RS31590 or SEEE1444_RS31595
   MetaNetX MNXR84240